Butanoate metabolism in Clostridioides difficile BI1
Subsystem of 699034.5 (emmamglass/PATHGENN), a genome-scale metabolic model of Clostridioides difficile BI1. It holds 8 reactions and 19 genes.
The model file names no subsystems; reactions are grouped by the subsystem or pathway that their identifiers have in BiGG, VMH, KEGG or MetaCyc, so a group may be only a fragment of its pathway.
Identifiers like cdf:CD630_23420 are KEGG genes, often of other species, which seem to stand in for this genome's matching genes.

- NADPH + H+ + Succinyl-CoA ⇌ NADP + CoA + 4-Oxobutanoate in the cytosol. Succinate-Semialdehyde:Nadp+ Oxidoreductase (Coa-Acylating) (EC 1.2.1.76), encoded by cdf:CD630_23420.
- 4-Oxobutanoate + NADH + H+ ⇌ 4-Hydroxybutanoate + NAD in the cytosol. 4-Hydroxybutanoate:NAD+ oxidoreductase (EC 1.1.1.61, 1.2.1.16), encoded by cdc:CD196_2181.
- Acetyl-CoA + 4-Hydroxybutanoate ⇌ 4-Hydroxybutyryl-CoA + Acetate in the cytosol. RXN-8889 (EC 2.8.3.-), encoded by ctyk:CTK_C07660 or med:MELS_0437 or cdf:CD630_23390.
- Acetate + Butyryl-CoA ⇌ Acetyl-CoA + Butyrate in the cytosol. Butanoyl-CoA:acetate CoA-transferase (EC 2.8.3.8), encoded by cdc:CD196_2519 or cdc:CD196_2518.
- Butyrate + ATP ⇌ ADP + Butanoylphosphate in the cytosol. Atp:Butanoate 1-Phosphotransferase (EC 2.7.2.7), encoded by cdf:CD630_24260 or cdf:CD630_01130 or cdf:CD630_23790.
- Phosphate + Butyryl-CoA ⇌ Butanoylphosphate + CoA in the cytosol. Butanoyl-Coa:Phosphate Butanoyltransferase (EC 2.3.1.19), encoded by cni:Calni_0776 or cdf:CD630_24250 or cdf:CD630_01120 or ddf:DEFDS_1240 or cdf:CD630_07150.
- Butanal + NAD + CoA ⇌ NADH + H+ + Butyryl-CoA in the cytosol. butanal dehydrogenase (EC 1.2.1.10, 1.2.1.57, 1.2.1.87), encoded by cdc:CD196_1792 or cdc:CD196_2753 or cdc:CD196_0353.
- 3-Butenoyl-CoA ⇌ Crotonyl-CoA in the cytosol. Vinylacetyl-CoA delta3-delta2-isomerase (EC 5.3.3.3), encoded by cdf:CD630_23410.